Gut microbiome atlas model msp_0800: Reactions with no subsystem (part 3 of 3)
Organism: Eggerthella sp. 51 9 & CAG:209 (metagenomic species pangenome msp_0800)
461 reactions.

reaction | equation | compartment | EC | gene rule | PMID
rxn07059 | NH3 + Amide → H2O + H+ + Amidines | cytosol | 3.5.3.5, 3.5.3.6, 3.5.3.9, 3.5.3.12, 3.5.3.13 | - | -
alpha-D-glucuronate:N-acetyl-beta-D-galactosaminyl-(1->4)-beta-D- | UDPglucuronate + N-Acetyl-beta-D-galactosaminyl-(1->4)-beta-D- glucuronosylproteoglycan ⇌ UDP + beta-D-Glucuronosyl-(1->3)-N-acetyl-beta-D-galactosaminyl-(1->4)- beta-D-glucuronosylproteoglycan | cytosol | 2.4.1.226 | - | -
NADH:quinone oxidoreductase | NADH + H+ + Chinone → NAD + Quinol | cytosol | 1.6.5.2 | - | -
3-oxoacyl-[acyl-carrier-protein] reductase (n-C12:1) | NADPH + H+ + 3-oxo-cis-dodec-5-enoyl-[acyl-carrier protein] → NADP + (R)-3-hydroxy-cis-dodec-5-enoyl-[acyl-carrier protein] | cytosol | 1.1.1.100 | - | -
3-oxoacyl-[acyl-carrier-protein] reductase (n-C14:1) | NADPH + H+ + 3-oxo-cis-myristol-7-eoyl-[acyl-carrier protein] → NADP + (R)-3-hydroxy-cis-myristol-7-eoyl-[acyl-carrier protein] | cytosol | 1.1.1.100 | - | -
3-oxoacyl-[acyl-carrier-protein] reductase (n-C16:1) | NADPH + H+ + 3-oxo-cis-palm-9-eoyl-[acyl-carrier protein] → NADP + (R)-3-hydroxy-cis-palm-9-eoyl-[acyl-carrier protein] | cytosol | 1.1.1.100 | - | -
3-oxoacyl-[acyl-carrier-protein] reductase (n-C18:0) | NADPH + H+ + 3-Oxooctadecanoyl-[acyl-carrier protein] → NADP + R-3-Hydroxyoctadecanoyl-acyl-carrierprotein- | cytosol | 1.1.1.100 | - | -
3-oxoacyl-[acyl-carrier-protein] reductase (n-C18:1) | NADPH + H+ + 3-oxo-cis-vacc-11-enoyl-[acyl-carrier protein] → NADP + (R)-3-hydroxy-cis-vacc-11-enoyl-[acyl-carrier protein] | cytosol | 1.1.1.100 | - | -
3-oxoacyl-[acyl-carrier-protein] reductase (n-C4:0) | NADPH + H+ + Acetoacetyl-ACP → NADP + (R)-3-Hydroxyacyl-[acyl-carrier protein] | cytosol | 1.1.1.100 | - | -
4-amino-2-methyl-5-phosphomethylpyrimidine synthetase | H2O + NAD + AIR → NADH + 2 Formate + 4 H+ + 4-Amino-5-phosphomethyl-2-methylpyrimidine | cytosol | - | - | -
Biotin synthase | S-Adenosyl-L-methionine + S + Dethiobiotin → L-Methionine + H+ + BIOT + 5'-Deoxyadenosine | cytosol | 2.8.1.6 | - | -
enoyl-[acyl-carrier-protein] reductase (NADH) (n-C12:1) | NADH + H+ + trans-3-cis-5-dodecenoyl-[acyl-carrier protein] → NAD + cis-dodec-5-enoyl-[acyl-carrier protein] | cytosol | 1.3.1.9 | - | -
enoyl-[acyl-carrier-protein] reductase (NADH) (n-C14:1) | NADH + H+ + trans-3-cis-7-myristoleoyl-[acyl-carrier protein] → NAD + Tetradecenoyl-ACP | cytosol | 1.3.1.9 | - | -
enoyl-[acyl-carrier-protein] reductase (NADH) (n-C16:1) | NADH + H+ + trans-3-cis-9-palmitoleoyl-[acyl-carrier protein] → NAD + Hexadecenoyl-ACP | cytosol | 1.3.1.9 | - | -
enoyl-[acyl-carrier-protein] reductase (NADH) (n-C18:0) | NADH + H+ + trans-octadec-2-enoyl-[acyl-carrier protein] → NAD + Octadecanoyl-ACP | cytosol | 1.3.1.9 | - | -
enoyl-[acyl-carrier-protein] reductase (NADH) (n-C18:1) | NADH + H+ + trans-3-cis-11-vacceoyl-[acyl-carrier protein] → NAD + Octadecenoyl-ACP | cytosol | 1.3.1.9 | - | -
3-hydroxyacyl-CoA dehydratase (3-hydroxyoctadecanoyl-CoA) | H2O + (2E)-Octadecenoyl-CoA → (S)-3-Hydroxyoctadecanoyl-CoA | cytosol | 4.2.1.17 | - | -
3-hydroxyacyl-CoA dehydrogenase (3-oxooctadecanoyl-CoA) | NAD + (S)-3-Hydroxyoctadecanoyl-CoA ⇌ NADH + H+ + 3-Oxostearoyl-CoA | cytosol | 1.1.1.35 | - | -
fatty-acid-CoA ligase (decanoate transport via vectoral Co-A coupling) | ATP + CoA + H+ + Decanoate → PPi + AMP + Decanoyl-CoA | cytosol | 6.2.1.3 | - | -
fatty-acid-CoA ligase (hexanoate transport via vectoral Co-A coupling) | ATP + CoA + H+ + Hexanoate → PPi + AMP + Hexanoyl-CoA | cytosol | 6.2.1.3 | - | -
fatty-acid-CoA ligase (octanoate transport via vectoral Co-A coupling) | ATP + CoA + H+ + octanoate → PPi + AMP + Octanoyl-CoA | cytosol | 6.2.1.3 | - | -
Glycerophosphodiester phosphodiesterase (Glycerophosphoserine) | H2O + Glycerophosphoserine → L-Serine + Glycerol-3-phosphate | cytosol | 3.1.4.46 | - | -
Lysophospholipase L1 (2-acylglycerophosphoethanolamine, n-C12:0) (periplasm) | H2O + 1-Acyl-sn-glycero-3-phosphoethanolamine dodecanoyl → H+ + Glycerophosphoethanolamine + ddca | cytosol | 3.1.1.5 | - | -
Lysophospholipase L1 (2-acylglycerophosphoethanolamine, n-C14:0) (periplasm) | H2O + 1-Acyl-sn-glycero-3-phosphoethanolamine tetradecanoyl → H+ + Glycerophosphoethanolamine + Myristic acid | cytosol | 3.1.1.5 | - | -
Lysophospholipase L1 (2-acylglycerophosphoethanolamine, n-C14:1) (periplasm) | H2O + 1-Acyl-sn-glycero-3-phosphoethanolamine tetradec-7-enoyl → H+ + Glycerophosphoethanolamine + tetradecenoate | cytosol | 3.1.1.5 | - | -
Lysophospholipase L1 (2-acylglycerophosphoethanolamine, n-C16:0) (periplasm) | H2O + 1-Acyl-sn-glycero-3-phosphoethanolamine hexadecanoyl → H+ + Palmitate + Glycerophosphoethanolamine | cytosol | 3.1.1.5 | - | -
Lysophospholipase L1 (2-acylglycerophosphoethanolamine, n-C16:1) (periplasm) | H2O + 1-Acyl-sn-glycero-3-phosphoethanolamine hexadec-9-enoyl → H+ + Glycerophosphoethanolamine + hexadecenoate | cytosol | 3.1.1.5 | - | -
Lysophospholipase L1 (2-acylglycerophosphoethanolamine, n-C18:0) (periplasm) | H2O + H+ + L-2-Lysophosphatidylethanolamine → Glycerophosphoethanolamine + ocdca | cytosol | 3.1.1.5 | - | -
Lysophospholipase L1 (2-acylglycerophosphoethanolamine, n-C18:1) (periplasm) | H2O + L-2-Lysophosphatidylethanolamine → H+ + Glycerophosphoethanolamine + octadecenoate | cytosol | 3.1.1.5 | - | -
Lysophospholipase L1 (2-acylglycerophosphoglycerol, n-C12:0) (periplasm) | H2O + 1-Acyl-sn-glycero-3-phosphoglycerol dodecanoyl → H+ + ddca + Glycerophosphoglycerol | cytosol | 3.1.1.5 | - | -
Glycerophosphodiester phosphodiesterase (Glycerophosphoglycerol) | H2O + Glycerophosphoglycerol → Glycerol-3-phosphate + Glycerol | cytosol | 3.1.4.46 | - | -
Lysophospholipase L1 (2-acylglycerophosphoglycerol, n-C14:0) (periplasm) | H2O + 1-Acyl-sn-glycero-3-phosphoglycerol tetradecanoyl → H+ + Glycerophosphoglycerol + Myristic acid | cytosol | 3.1.1.5 | - | -
Lysophospholipase L1 (2-acylglycerophosphoglycerol, n-C14:1) (periplasm) | H2O + 1-Acyl-sn-glycero-3-phosphoglycerol tetradec-7-enoyl → H+ + Glycerophosphoglycerol + tetradecenoate | cytosol | 3.1.1.5 | - | -
Lysophospholipase L1 (2-acylglycerophosphoglycerol, n-C16:0) (periplasm) | H2O + 1-Acyl-sn-glycero-3-phosphoglycerol hexadecanoyl → H+ + Palmitate + Glycerophosphoglycerol | cytosol | 3.1.1.5 | - | -
Lysophospholipase L1 (2-acylglycerophosphoglycerol, n-C16:1) (periplasm) | H2O + 1-Acyl-sn-glycero-3-phosphoglycerol hexadec-9-enoyl → H+ + Glycerophosphoglycerol + hexadecenoate | cytosol | 3.1.1.5 | - | -
Lysophospholipase L1 (2-acylglycerophosphoglycerol, n-C18:0) (periplasm) | H2O + 1-Acyl-sn-glycero-3-phosphoglycerol octadecanoyl → H+ + ocdca + Glycerophosphoglycerol | cytosol | 3.1.1.5 | - | -
Lysophospholipase L1 (2-acylglycerophosphoglycerol, n-C18:1) (periplasm) | H2O + 1-Acyl-sn-glycero-3-phosphoglycerol octadec-11-enoyl → H+ + Glycerophosphoglycerol + octadecenoate | cytosol | 3.1.1.5 | - | -
Lysophospholipase L2 (2-acylglycerophosphotidate, n-C12:0) | H2O + 2-dodecanoyl-sn-glycerol 3-phosphate → H+ + Glycerol-3-phosphate + ddca | cytosol | 3.1.1.5 | - | -
Lysophospholipase L2 (2-acylglycerophosphotidate, n-C14:0) | H2O + 2-tetradecanoyl-sn-glycerol 3-phosphate → H+ + Glycerol-3-phosphate + Myristic acid | cytosol | 3.1.1.5 | - | -
Lysophospholipase L2 (2-acylglycerophosphotidate, n-C14:1) | H2O + 2-tetradec-7-enoyl-sn-glycerol 3-phosphate → H+ + Glycerol-3-phosphate + tetradecenoate | cytosol | 3.1.1.5 | - | -
Lysophospholipase L2 (2-acylglycerophosphotidate, n-C16:0) | H2O + 2-hexadecanoyl-sn-glycerol 3-phosphate → H+ + Glycerol-3-phosphate + Palmitate | cytosol | 3.1.1.5 | - | -
Lysophospholipase L2 (2-acylglycerophosphotidate, n-C16:1) | H2O + 2-hexadec-9-enoyl-sn-glycerol 3-phosphate → H+ + Glycerol-3-phosphate + hexadecenoate | cytosol | 3.1.1.5 | - | -
Lysophospholipase L2 (2-acylglycerophosphotidate, n-C18:0) | H2O + 2-octadecanoyl-sn-glycerol 3-phosphate → H+ + Glycerol-3-phosphate + ocdca | cytosol | 3.1.1.5 | - | -
Lysophospholipase L2 (2-acylglycerophosphotidate, n-C18:1) | H2O + 2-octadec-11-enoyl-sn-glycerol 3-phosphate → H+ + Glycerol-3-phosphate + octadecenoate | cytosol | 3.1.1.5 | - | -
Lysophospholipase L2 (2-acylglycerophosphoethanolamine, n-C12:0) | H2O + 2-Acyl-sn-glycero-3-phosphoethanolamine dodecanoyl → H+ + Glycerophosphoethanolamine + ddca | cytosol | 3.1.1.5 | - | -
Lysophospholipase L2 (2-acylglycerophosphoethanolamine, n-C14:0) | H2O + 2-Acyl-sn-glycero-3-phosphoethanolamine tetradecanoyl → H+ + Glycerophosphoethanolamine + Myristic acid | cytosol | 3.1.1.5 | - | -
Lysophospholipase L2 (2-acylglycerophosphoethanolamine, n-C14:1) | H2O + 2-Acyl-sn-glycero-3-phosphoethanolamine tetradec-7-enoyl → H+ + Glycerophosphoethanolamine + tetradecenoate | cytosol | 3.1.1.5 | - | -
Lysophospholipase L2 (2-acylglycerophosphoethanolamine, n-C16:0) | H2O + 2-Acyl-sn-glycero-3-phosphoethanolamine (n-C16:0) → H+ + Palmitate + Glycerophosphoethanolamine | cytosol | 3.1.1.5 | - | -
Lysophospholipase L2 (2-acylglycerophosphoethanolamine, n-C16:1) | H2O + 2-Acyl-sn-glycero-3-phosphoethanolamine hexadec-9-enoyl → H+ + Glycerophosphoethanolamine + hexadecenoate | cytosol | 3.1.1.5 | - | -
Lysophospholipase L2 (2-acylglycerophosphoethanolamine, n-C18:0) | H2O + 2-Acyl-sn-glycero-3-phosphoethanolamine (n-C18:0) → H+ + Glycerophosphoethanolamine + ocdca | cytosol | 3.1.1.5 | - | -
Lysophospholipase L2 (2-acylglycerophosphoethanolamine, n-C18:1) | H2O + 2-Acyl-sn-glycero-3-phosphoethanolamine octadec-11-enoyl → H+ + Glycerophosphoethanolamine + octadecenoate | cytosol | 3.1.1.5 | - | -
Lysophospholipase L2 (2-acylglycerophosphoglycerol, n-C12:0) | H2O + 2-Acyl-sn-glycero-3-phosphoglycerol dodecanoyl → H+ + ddca + Glycerophosphoglycerol | cytosol | 3.1.1.5 | - | -
Lysophospholipase L2 (2-acylglycerophosphoglycerol, n-C14:0) | H2O + 2-Acyl-sn-glycero-3-phosphoglycerol tetradecanoyl → H+ + Glycerophosphoglycerol + Myristic acid | cytosol | 3.1.1.5 | - | -
Lysophospholipase L2 (2-acylglycerophosphoglycerol, n-C14:1) | H2O + 2-Acyl-sn-glycero-3-phosphoglycerol tetradec-7-enoyl → H+ + Glycerophosphoglycerol + tetradecenoate | cytosol | 3.1.1.5 | - | -
Lysophospholipase L2 (2-acylglycerophosphoglycerol, n-C16:0) | H2O + 2-Acyl-sn-glycero-3-phosphoglycerol hexadecanoyl → H+ + Palmitate + Glycerophosphoglycerol | cytosol | 3.1.1.5 | - | -
Lysophospholipase L2 (2-acylglycerophosphoglycerol, n-C16:1) | H2O + 2-Acyl-sn-glycero-3-phosphoglycerol hexadec-9-enoyl → H+ + Glycerophosphoglycerol + hexadecenoate | cytosol | 3.1.1.5 | - | -
Lysophospholipase L2 (2-acylglycerophosphoglycerol, n-C18:0) | H2O + 2-Acyl-sn-glycero-3-phosphoglycerol octadecanoyl → H+ + ocdca + Glycerophosphoglycerol | cytosol | 3.1.1.5 | - | -
Lysophospholipase L2 (2-acylglycerophosphoglycerol, n-C18:1) | H2O + 2-Acyl-sn-glycero-3-phosphoglycerol octadec-11-enoyl → H+ + Glycerophosphoglycerol + octadecenoate | cytosol | 3.1.1.5 | - | -
Lysyl-tRNA synthetase | ATP + L-Lysine + H+ + tRNA(Lys) → PPi + AMP + L-Lysine-tRNA (Lys) | cytosol | 6.1.1.6 | - | -
murein L,D-carboxypeptidase (murein5px4p) (periplasm) | H2O + two disacharide linked murein units, pentapeptide crosslinked tetrapeptide (A2pm->D-ala) (middle of chain) ⇌ Ala-Ala + two disacharide linked murein units, tripeptide crosslinked tetrapeptide (A2pm->D-ala) (middle of chain) | cytosol | 3.4.17.13 | - | -
murein L,D-carboxypeptidase (murein5p5p) (periplasm) | H2O + two linked disacharide pentapeptide murein units (uncrosslinked, middle of chain) ⇌ Ala-Ala + two linked disacharide pentapeptide and tripeptide murein units (uncrosslinked, middle of chain) | cytosol | 3.4.17.13 | - | -
5'-nucleotidase (dIMP) | H2O + dIMP → Phosphate + H+ + Deoxyinosine | cytosol | 3.1.3.5 | - | -
Nucleoside triphosphate tripolyhydrolase | H2O + GTP → H+ + Guanosine + Triphosphate | cytosol | 3.1.5.1 | - | -
polyphosphate kinase | ATP + Phosphate + H+ ⇌ ADP + PPi | cytosol | 2.7.4.1 | - | -
Phosphatidylserine decarboxylase (n-C12:0) | 2 H+ + phosphatidylserine didodecanoyl ⇌ CO2 + phosphatidylethanolamine didodecanoyl | cytosol | 4.1.1.65 | - | -
Phosphatidylserine decarboxylase (n-C14:0) | 2 H+ + phosphatidylserine ditetradecanoyl ⇌ CO2 + phosphatidylethanolamine ditetradecanoyl | cytosol | 4.1.1.65 | - | -
Phosphatidylserine decarboxylase (n-C14:1) | 2 H+ + phosphatidylserine ditetradec-7-enoyl ⇌ CO2 + phosphatidylethanolamine ditetradec-7-enoyl | cytosol | 4.1.1.65 | - | -
Phosphatidylserine decarboxylase (n-C16:0) | 2 H+ + phosphatidylserine dihexadecanoyl ⇌ CO2 + phosphatidylethanolamine dihexadecanoyl | cytosol | 4.1.1.65 | - | -
Phosphatidylserine decarboxylase (n-C16:1) | 2 H+ + phosphatidylserine dihexadec-9-enoyl ⇌ CO2 + phosphatidylethanolamine dihexadec-9enoyl | cytosol | 4.1.1.65 | - | -
Phosphatidylserine decarboxylase (n-C18:0) | 2 H+ + phosphatidylserine dioctadecanoyl ⇌ CO2 + phosphatidylethanolamine dioctadecanoyl | cytosol | 4.1.1.65 | - | -
Phosphatidylserine decarboxylase (n-C18:1) | 2 H+ + phosphatidylserine dioctadec-11-enoyl ⇌ CO2 + phosphatidylethanolamine dioctadec-11-enoyl | cytosol | 4.1.1.65 | - | -
UDP-N-acetyl-D-glucosamine pyrophosphohydrolase (periplasm) | H2O + UDP-N-acetylglucosamine → UMP + N-Acetyl-D-glucosamine1-phosphate | cytosol | 3.6.1.45 | - | -
N-acetyl-D-glucosamine 1-phosphatase (periplasm) | H2O + N-Acetyl-D-glucosamine1-phosphate → Phosphate + H+ + N-Acetyl-D-glucosamine | cytosol | 3.1.3.10 | - | -
UDPgalactose pyrophosphohydrolase | H2O + UDP-galactose → UMP + D-Galactose 1-phosphate | cytosol | 3.6.1.45 | - | -
D-galactose 1-phosphatase | H2O + D-Galactose 1-phosphate → Phosphate + H+ + Galactose | cytosol | 3.1.3.10 | - | -
UDP-D-glucuronate pyrophosphohydrolase (periplasm) | H2O + UDPglucuronate → UMP + D-Glucuronate 1-phosphate | cytosol | 3.6.1.45 | - | -
L-sorbitol dehydrogenase (L-sorbose-producing) | NADH + H+ + L-Sorbose → NAD + D-Gulitol | cytosol | 1.1.1.14 | - | -
glycogen synthase (UDPGlc) | UDP-glucose + glycogen(n-1) ⇌ UDP + Glycogen | cytosol | 2.4.1.11 | - | -
1,4-alpha-glucan branching enzyme (glycogen -> bglycogen) | Glycogen ⇌ branching glycogen | cytosol | 2.4.1.18 | - | -
1,4-alpha-glucan branching enzyme | Amylose ⇌ Glycogen | cytosol | 2.4.1.18 | - | -
glutamate-5-semialdehyde dehydrogenase | NADH + L-Glutamyl 5-phosphate ⇌ NAD + Phosphate + L-Glutamate5-semialdehyde | cytosol | 1.2.1.41 | - | -
fatty-acid--CoA ligase (n-C26:0), peroxisomal | ATP + CoA + H+ + hexacosanoate → PPi + AMP + Hexacosanoyl-CoA | cytosol | 6.2.1.3 | - | -
fatty-acid--CoA ligase (n-C24:0), peroxisomal | ATP + CoA + H+ + tetracosanoate → PPi + AMP + Lignoceroyl-CoA | cytosol | 6.2.1.3 | - | -
fatty-acid--CoA ligase (octadecynoate) | ATP + CoA + H+ + octadecynoate → PPi + AMP + Octadecynoyl-CoA | cytosol | 6.2.1.3 | - | -
3-hydroxyacyl-CoA dehydrogenase (3-oxohexacosyl-CoA), peroxisomal | NADH + H+ + 3-Oxohexacosyl-CoA → NAD + (S)-3-Hydroxyhexacosyl-CoA | cytosol | 1.1.1.35 | - | -
3-hydroxyacyl-CoA dehydratase (3-hydroxyhexacosyl-CoA), peroxisomal | H2O + trans-Hexacos-2-enoyl-CoA ⇌ (S)-3-Hydroxyhexacosyl-CoA | cytosol | 4.2.1.17 | - | -
biotin synthase | S + Dethiobiotin → 2 H+ + BIOT | cytosol | 2.8.1.6 | - | -
ATP adenylyltransferase | GDP + GTP ⇌ Phosphate + H+ + GppppG | cytosol | 2.7.7.53 | - | -
ATP adenylyltransferase | Phosphate + H+ + P1-(5'-adenosyl),P4-(5'-guanosyl) tetraphosphate → ADP + GTP | cytosol | 2.7.7.53 | - | -
mevalonate kinase (gtp) | GTP + Mevalonic acid → GDP + 5-phosphomevalonate | cytosol | 2.7.1.36 | - | -
cytosine 5-methyltransferase | S-Adenosyl-L-methionine + Cytosine → S-Adenosyl-homocysteine + H+ + 5-Methylcytosine | cytosol | 2.1.1.37 | - | -
dihydroxy-acid dehydratase (2,3-dihydroxy-3-methylpentanoate) | 2,3-Dihydroxy-3-methylvalerate → H2O + (R)-2-Oxo-3-methylpentanoate | cytosol | 4.2.1.9 | - | -
alpha-N-arabinofuranosidase | 2 H2O + Arabinan ⇌ 3 L-Arabinose | cytosol | 3.2.1.55 | - | -
xylan 1,4-beta-xylosidase | H2O + 1,4-beta-D-Xylan ⇌ Xylose | cytosol | 3.2.1.37 | - | -
fatty-acid--CoA ligase (Iso-C16:1) | ATP + CoA + Fatty acid (Iso-C16:1) → PPi + AMP + Iso-C16:1 CoA | cytosol | 6.2.1.3 | - | -
fatty-acid--CoA ligase (anteiso-C17:1) | ATP + CoA + Fatty acid (Anteiso-C17:1) → PPi + AMP + Anteiso-C17:1 CoA | cytosol | 6.2.1.3 | - | -
fatty-acid--CoA ligase (Iso-C17:1) | ATP + CoA + Fatty acid (Iso-C17:1) → PPi + AMP + Iso-C17:1 CoA | cytosol | 6.2.1.3 | - | -
dCMP deaminase (CMP) | H2O + CMP + H+ → NH3 + UMP | cytosol | 3.5.4.12 | - | -
NAD kinase (GTP) | NAD + GTP → NADP + GDP | cytosol | 2.7.1.23 | - | -
NAD kinase (dGTP) | NAD + dGTP → NADP + dGDP | cytosol | 2.7.1.23 | - | -
NAD kinase (dTTP) | NAD + TTP → NADP + dTDP | cytosol | 2.7.1.23 | - | -
Phosphatidylglycerol phosphate phosphatase (Ecoli) | H2O + Phosphatidylglycerophosphate → Phosphate + H+ + Phospatidylglycerol (Ecoli) | cytosol | 3.1.3.27 | - | -
Phosphatidylserine decarboxylase (Ecoli) | H+ + phosphatidylserine (Ecoli) → CO2 + Phosphatidylethanolamine (Ecoli) | cytosol | 4.1.1.65 | - | -
CDP-glycerol:poly(glycerophosphate) glycerophosphotransferase | 45 CDPglycerol + N-Acetyl-beta-D-mannosaminyl-1,4-N-acetyl-D- glucosaminyldiphosphoundecaprenol → 45 CMP + Prenol-45n teichoic acid | cytosol | 2.7.8.12 | - | -
Poly(glycerol-phosphate) alpha-glucosyltransferase | 45 UDP-glucose + Prenol-45n teichoic acid → 45 UDP + Prenol-45n teichoic acid-glucose substituted | cytosol | 2.4.1.52 | - | -
isoheptadecanoyl-phosphatidylserine decarboxylase | CO2 + Diisoheptadecanoylphosphatidylethanolamine → 2 H+ + Diisoheptadecanoylphosphatidylserine | cytosol | 4.1.1.65 | - | -
anteisoheptadecanoyl-phosphatidylserine decarboxylase | CO2 + Dianteisoheptadecanoylphosphatidylethanolamine → 2 H+ + Dianteisoheptadecanoylphosphatidylserine | cytosol | 4.1.1.65 | - | -
isotetradecanoyl-phosphatidylserine decarboxylase | CO2 + Diisotetradecanoylphosphatidylethanolamine → 2 H+ + Diisotetradecanoylphosphatidylserine | cytosol | 4.1.1.65 | - | -
isopentadecanoyl-phosphatidylserine decarboxylase | CO2 + Diisopentadecanoylphosphatidylethanolamine → 2 H+ + Diisopentadecanoylphosphatidylserine | cytosol | 4.1.1.65 | - | -
anteisopentadecanoyl-phosphatidylserine decarboxylase | CO2 + Dianteisopentadecanoylphosphatidylethanolamine → 2 H+ + Dianteisopentadecanoylphosphatidylserine | cytosol | 4.1.1.65 | - | -
isohexadecanoyl-phosphatidylserine decarboxylase | CO2 + Diisohexadecanoylphosphatidylethanolamine → 2 H+ + Diisohexadecanoylphosphatidylserine | cytosol | 4.1.1.65 | - | -
palmitoyl-lipoteichoic acid synthesis (n=24), linked, unsubstituted | 24 CDPglycerol + Diglucosyl-1,2 dipalmitoylglycerol → 24 CMP + Palmitoyllipoteichoic acid (n=24), linked, unsubstituted | cytosol | 2.7.8.12 | - | -
palmitoyl-lipoteichoic acid synthesis (n=24), linked, glucose substituted | 24 UDP-glucose + Palmitoyllipoteichoic acid (n=24), linked, unsubstituted → 24 UDP + Palmitoyllipoteichoic acid (n=24), linked, glucose substituted | cytosol | 2.4.1.52 | - | -
myristoyl-lipoteichoic acid synthesis (n=24), linked, unsubstituted | 24 CDPglycerol + Diglucosyl-1,2 dimyristoylglycerol → 24 CMP + Myristoyllipoteichoic acid (n=24), linked, unsubstituted | cytosol | 2.7.8.12 | - | -
myristoyl-lipoteichoic acid synthesis (n=24), linked, glucose substituted | 24 UDP-glucose + Myristoyllipoteichoic acid (n=24), linked, unsubstituted → 24 UDP + Myristoyllipoteichoic acid (n=24), linked, glucose substituted | cytosol | 2.4.1.52 | - | -
stearoyl-lipoteichoic acid synthesis (n=24), linked, unsubstituted | 24 CDPglycerol + Diglucosyl-1,2 distearoylglycerol → 24 CMP + Stearoyllipoteichoic acid (n=24), linked, unsubstituted | cytosol | 2.7.8.12 | - | -
stearoyl-lipoteichoic acid synthesis (n=24), linked, glucose substituted | 24 UDP-glucose + Stearoyllipoteichoic acid (n=24), linked, unsubstituted → 24 UDP + Stearoyllipoteichoic acid (n=24), linked, glucose substituted | cytosol | 2.4.1.52 | - | -
isoheptadecanoyl-lipoteichoic acid synthesis (n=24), linked, unsubstituted | 24 CDPglycerol + Diglucosyl-1,2 diisoheptadecanoylglycerol → 24 CMP + Isoheptadecanoyllipoteichoic acid (n=24), linked, unsubstituted | cytosol | 2.7.8.12 | - | -
isoheptadecanoyl-lipoteichoic acid synthesis (n=24), linked, glucose substituted | 24 UDP-glucose + Isoheptadecanoyllipoteichoic acid (n=24), linked, unsubstituted → 24 UDP + Isoheptadecanoyllipoteichoic acid (n=24), linked, glucose substituted | cytosol | 2.4.1.52 | - | -
anteisoheptadecanoyl-lipoteichoic acid synthesis (n=24), linked, unsubstituted | 24 CDPglycerol + Diglucosyl-1,2 dianteisoheptadecanoylglycerol → 24 CMP + Anteisoheptadecanoyllipoteichoic acid (n=24), linked, unsubstituted | cytosol | 2.7.8.12 | - | -
anteisoheptadecanoyl-lipoteichoic acid synthesis (n=24), linked, glucose substituted | 24 UDP-glucose + Anteisoheptadecanoyllipoteichoic acid (n=24), linked, unsubstituted → 24 UDP + Anteisoheptadecanoyllipoteichoic acid (n=24), linked, glucose substituted | cytosol | 2.4.1.52 | - | -
isotetradecanoyl-lipoteichoic acid synthesis (n=24), linked, unsubstituted | 24 CDPglycerol + Diglucosyl-1,2 diisotetradecanoylglycerol → 24 CMP + Isotetradecanoyllipoteichoic acid (n=24), linked, unsubstituted | cytosol | 2.7.8.12 | - | -
isotetradecanoyl-lipoteichoic acid synthesis (n=24), linked, glucose substituted | 24 UDP-glucose + Isotetradecanoyllipoteichoic acid (n=24), linked, unsubstituted → 24 UDP + Isotetradecanoyllipoteichoic acid (n=24), linked, glucose substituted | cytosol | 2.4.1.52 | - | -
isopentadecanoyl-lipoteichoic acid synthesis (n=24), linked, unsubstituted | 24 CDPglycerol + Diglucosyl-1,2 diisopentadecanoylglycerol → 24 CMP + Isopentadecanoyllipoteichoic acid (n=24), linked, unsubstituted | cytosol | 2.7.8.12 | - | -
isopentadecanoyl-lipoteichoic acid synthesis (n=24), linked, glucose substituted | 24 UDP-glucose + Isopentadecanoyllipoteichoic acid (n=24), linked, unsubstituted → 24 UDP + Isopentadecanoyllipoteichoic acid (n=24), linked, glucose substituted | cytosol | 2.4.1.52 | - | -
anteisopentadecanoyl-lipoteichoic acid synthesis (n=24), linked, unsubstituted | 24 CDPglycerol + Diglucosyl-1,2 dianteisopentadecanoylglycerol → 24 CMP + Anteisopentadecanoyllipoteichoic acid (n=24), linked, unsubstituted | cytosol | 2.7.8.12 | - | -
anteisopentadecanoyl-lipoteichoic acid synthesis (n=24), linked, glucose substituted | 24 UDP-glucose + Anteisopentadecanoyllipoteichoic acid (n=24), linked, unsubstituted → 24 UDP + Anteisopentadecanoyllipoteichoic acid (n=24), linked, glucose substituted | cytosol | 2.4.1.52 | - | -
isohexadecanoyl-lipoteichoic acid synthesis (n=24), linked, unsubstituted | 24 CDPglycerol + Diglucosyl-1,2 diisohexadecanoylglycerol → 24 CMP + Isohexadecanoyllipoteichoic acid (n=24), linked, unsubstituted | cytosol | 2.7.8.12 | - | -
isohexadecanoyl-lipoteichoic acid synthesis (n=24), linked, glucose substituted | 24 UDP-glucose + Isohexadecanoyllipoteichoic acid (n=24), linked, unsubstituted → 24 UDP + Isohexadecanoyllipoteichoic acid (n=24), linked, glucose substituted | cytosol | 2.4.1.52 | - | -
fatty-acid--CoA ligase (Iso-C14:0) | ATP + CoA + H+ + fa1 → PPi + AMP + Iso-C14:0 CoA | cytosol | 6.2.1.3 | - | -
fatty-acid--CoA ligase (anteiso-C15:0) | ATP + CoA + H+ + fa4 → PPi + AMP + Anteiso-C15:0 CoA | cytosol | 6.2.1.3 | - | -
fatty-acid--CoA ligase (Iso-C15:0) | ATP + CoA + H+ + fa3 → PPi + AMP + Iso-C15:0 CoA | cytosol | 6.2.1.3 | - | -
fatty-acid--CoA ligase (Iso-C16:0) | ATP + CoA + H+ + fa6 → PPi + AMP + Iso-C16:0 CoA | cytosol | 6.2.1.3 | - | -
fatty-acid--CoA ligase (anteiso-C17:0) | ATP + CoA + H+ + fa12 → PPi + AMP + Anteiso-C17:0 CoA | cytosol | 6.2.1.3 | - | -
fatty-acid--CoA ligase (Iso-C17:0) | ATP + CoA + H+ + fa11 → PPi + AMP + Iso-C17:0 CoA | cytosol | 6.2.1.3 | - | -
S-Adenosyl-L-methionine:tRNA (guanine-N1-)-methyltransferase | S-Adenosyl-L-methionine + tRNA guanine → S-Adenosyl-homocysteine + H+ + tRNA containing N1-methylguanine | cytosol | 2.1.1.31 | - | -
S-Adenosyl-L-methionine:tRNA (guanine-N7-)-methyltransferase | S-Adenosyl-L-methionine + tRNA guanine → S-Adenosyl-homocysteine + tRNA containing N7-methylguanine | cytosol | 2.1.1.33 | - | -
rxn11599 | H2O + Penicillin G → H+ + Benzylpenicilloic acid | cytosol | 3.5.2.6 | - | -
4-(phosphonooxy)threonine:NAD oxidoreductase | NAD + 4-(Phosphonooxy)-threonine ⇌ NADH + CO2 + 3-Amino-2-oxopropyl phosphate | cytosol | 1.1.1.262 | - | -
ferrochelatase | Fe2+ + Protoporphyrin ⇌ Heme + 2 H+ | cytosol | - | - | -
adenine phosphoribosyltransferase | PPi + AICAR ⇌ PRPP + C04051 | cytosol | 2.4.2.7 | - | -
3-Hydroxybutyryl-CoA-hydratase | H2O + Crotonyl-CoA ⇌ 3-Hydroxybutyryl-CoA | cytosol | - | - | -
3-Hydroxybutyryl-CoA-reductase | NAD + 3-Hydroxybutyryl-CoA ⇌ NADH + H+ + Acetoacetyl-CoA | cytosol | - | - | -
proline oxidase | L-Proline + Ubiquinone-8 → H+ + 1-Pyrroline-5-carboxylate + Ubiquinol-8 | cytosol | 1.5.1.2 | - | -
Spermidine dehydrogenase | 4-Aminobutanal + 1,3-Propanediamine + FADH2 → H2O + FAD + Spermidine | cytosol | - | - | -
Peptidoglycan subunit synthesis | 2 Undecaprenyl-diphospho-N-acetylmuramoyl--N-acetylglucosamine-L-ala-D-glu-meso-2-6-diaminopimeloyl-D-ala-D-ala → 2 H+ + 2 Bactoprenyl diphosphate + two linked disacharide pentapeptide murein units (uncrosslinked, middle of chain) | cytosol | - | - | -
[enzyme]-S-sulfanylcysteine:tRNA-uridine sulfurtransferase(ATP-hydrolysing) | ATP + tRNA uridine + C15812 ⇌ PPi + AMP + C15811 + tRNA containing s2U | cytosol | 2.8.1.4 | - | -
3-sulfolactate:NAD+ oxidoreductase | NADH + H+ + 3-Sulfopyruvate ⇌ NAD + 3-Sulfolactate | cytosol | 1.1.1.272 | - | -
ATP:[protein]-L-tyrosine O-phosphotransferase (receptor-type) | ATP + Protein tyrosine → ADP + Protein tyrosine phosphate | cytosol | 2.7.10.1, 2.7.10.2, 2.7.12.1, 2.7.12.2 | - | -
Protein-tyrosine-phosphate phosphohydrolase | H2O + Protein tyrosine phosphate → Phosphate + H+ + Protein tyrosine | cytosol | 3.1.3.48 | - | -